KBase model GCF_000513295.1: Sulfur metabolism
Organism: Magnetospirillum gryphiswaldense MSR-1 v2
3 reactions and 2 genes.
The model file names no subsystems; reactions are grouped by the subsystem or pathway that their identifiers have in BiGG, VMH, KEGG or MetaCyc, so a group may be only a fragment of its pathway.

- APS + trdrd -> AMP + H+ + Sulfite + trdox in the cytosol. AMP,sulfite:thioredoxin-disulfide oxidoreductase(adenosine-5'-phosphosulfate-forming) (EC 1.8.4.10), encoded by MGMSR_RS02325. KEGG R07176.
- 3 H2O + 3 NADP + H2S <-> 3 NADPH + 3 H+ + Sulfite in the cytosol. hydrogen-sulfide:NADP+ oxidoreductase (EC 1.8.1.2, 1.8.2.2), encoded by MGMSR_RS02320. KEGG R00858.
- 3-phosphoadenylylsulfate + trdrd -> Adenosine 3-5-bisphosphate + H+ + Sulfite + trdox in the cytosol. adenosine 3',5'-bisphosphate,sulfite:oxidized-thioredoxin oxidoreductase (3'-phosphoadenosine-5'-phosphosulfate -forming) (EC 1.8.4.8), encoded by MGMSR_RS02325. KEGG R02021.